Path2Models BMID000000141594: Polycyclic aromatic hydrocarbon degradation
Organism: Pelagibacterium halotolerans (strain JCM 15775 / CGMCC 1.7692 / B2)
6 reactions and 13 genes.
The model assigns no subsystems; reactions are grouped by the KEGG pathway of their KEGG reaction, so a group may be only a fragment of its pathway. Arrows are two-way because the pipeline did not curate directions.

- 2 H(+) + 3-carboxy-cis,cis-muconate(3-) ⇌ 3,4-dihydroxybenzoate + dioxygen in the intracellular. Protocatechuate:oxygen 3,4-oxidoreductase (decyclizing) (EC 1.13.11.3), encoded by KKY_1713 or KKY_1714 or MetaCyc_GJXT_1708_MONOMER or MetaCyc_GJXT_1709_MONOMER.
- H(+) + 4,5-dihydroxyphthalate(2-) ⇌ CO(2) + 3,4-dihydroxybenzoate in the intracellular. 4,5-Dihydroxyphthalate carboxy-lyase (3,4-dihydroxybenzoate-forming) (EC 4.1.1.55), encoded by KKY_2547 or KKY_2552 or MetaCyc_GJXT_2542_MONOMER or MetaCyc_GJXT_2547_MONOMER.
- H(+) + 4-Carboxy-2-hydroxymuconate semialdehyde ⇌ 3,4-dihydroxybenzoate + dioxygen in the intracellular. Protocatechuate:oxygen 4,5-oxidoreductase (decyclizing) (EC 1.13.11.8), encoded by MetaCyc_GJXT_2534_MONOMER.
- 2 H(+) + NADH(2-) + 1-hydroxy-2-naphthoate + dioxygen ⇌ CO(2) + H2O + NAD(+) + naphthalene-1,2-diol in the intracellular. 1-hydroxy-2-naphthoate,NADH:oxygen oxidoreductase (2-hydroxylating, decarboxylating) (EC 1.14.13.1, 1.14.13.135), encoded by KKY_1783 or KKY_3785.
- 2 H(+) + NADH(2-) + salicylate + dioxygen ⇌ CO(2) + catechol + H2O + NAD(+) in the intracellular. salicylate,NADH:oxygen oxidoreductase (1-hydroxylating, decarboxylating) (EC 1.14.13.1), encoded by KKY_1783 or KKY_3785 or MetaCyc_GJXT_1778_MONOMER or MetaCyc_GJXT_3777_MONOMER.
- H(+) + 4-Hydroxyphthalate ⇌ CO(2) + 3-hydroxybenzoate in the intracellular. 4-Hydroxyphthalate carboxy-lyase (EC 4.1.1.55), encoded by KKY_2547 or KKY_2552.